Transport [erm, vm] in Saccharomyces cerevisiae S288C
Subsystem of Model Exported from COBRA Toolbox (hongzhonglu/yeast_GEM_multi_omics_analysis), a genome-scale metabolic model of Saccharomyces cerevisiae S288C. It holds 40 reactions.

1. phosphatidate (1-16:0, 2-16:1) transport, ER membrane-vacuolar membrane (r_3829)
   phosphatidate (1-16:0, 2-16:1) (s_2954) ⇌ phosphatidate (1-16:0, 2-16:1) (s_2975)  (cytoplasm)

2. phosphatidate (1-16:1, 2-16:1) transport, ER membrane-vacuolar membrane (r_3830)
   phosphatidate (1-16:1, 2-16:1) (s_2956) ⇌ phosphatidate (1-16:1, 2-16:1) (s_2981)  (cytoplasm)

3. phosphatidate (1-18:0, 2-16:1) transport, ER membrane-vacuolar membrane (r_3831)
   phosphatidate (1-18:0, 2-16:1) (s_2958) ⇌ phosphatidate (1-18:0, 2-16:1) (s_2985)  (cytoplasm)

4. phosphatidate (1-18:1, 2-16:1) transport, ER membrane-vacuolar membrane (r_3832)
   phosphatidate (1-18:1, 2-16:1) (s_2960) ⇌ phosphatidate (1-18:1, 2-16:1) (s_2989)  (cytoplasm)

5. phosphatidate (1-16:0, 2-18:1) transport, ER membrane-vacuolar membrane (r_3833)
   phosphatidate (1-16:0, 2-18:1) (s_2955) ⇌ phosphatidate (1-16:0, 2-18:1) (s_2979)  (cytoplasm)

6. phosphatidate (1-16:1, 2-18:1) transport, ER membrane-vacuolar membrane (r_3834)
   phosphatidate (1-16:1, 2-18:1) (s_2957) ⇌ phosphatidate (1-16:1, 2-18:1) (s_2983)  (cytoplasm)

7. phosphatidate (1-18:0, 2-18:1) transport, ER membrane-vacuolar membrane (r_3835)
   phosphatidate (1-18:0, 2-18:1) (s_2959) ⇌ phosphatidate (1-18:0, 2-18:1) (s_2987)  (cytoplasm)

8. phosphatidate (1-18:1, 2-18:1) transport, ER membrane-vacuolar membrane (r_3836)
   phosphatidate (1-18:1, 2-18:1) (s_2961) ⇌ phosphatidate (1-18:1, 2-18:1) (s_2991)  (cytoplasm)

9. 1-phosphatidyl-1D-myo-inositol (1-16:0, 2-16:1) transport, ER membrane-vacuolar membrane (r_3837)
   1-phosphatidyl-1D-myo-inositol (1-16:0, 2-16:1) (s_3118) ⇌ 1-phosphatidyl-1D-myo-inositol (1-16:0, 2-16:1) (s_3340)  (cytoplasm)

10. 1-phosphatidyl-1D-myo-inositol (1-16:1, 2-16:1) transport, ER membrane-vacuolar membrane (r_3838)
   1-phosphatidyl-1D-myo-inositol (1-16:1, 2-16:1) (s_3119) ⇌ 1-phosphatidyl-1D-myo-inositol (1-16:1, 2-16:1) (s_3344)  (cytoplasm)

11. 1-phosphatidyl-1D-myo-inositol (1-18:0, 2-16:1) transport, ER membrane-vacuolar membrane (r_3839)
   1-phosphatidyl-1D-myo-inositol (1-18:0, 2-16:1) (s_3120) ⇌ 1-phosphatidyl-1D-myo-inositol (1-18:0, 2-16:1) (s_3346)  (cytoplasm)

12. 1-phosphatidyl-1D-myo-inositol (1-18:1, 2-16:1) transport, ER membrane-vacuolar membrane (r_3840)
   1-phosphatidyl-1D-myo-inositol (1-18:1, 2-16:1) (s_3121) ⇌ 1-phosphatidyl-1D-myo-inositol (1-18:1, 2-16:1) (s_3348)  (cytoplasm)

13. 1-phosphatidyl-1D-myo-inositol (1-16:0, 2-18:1) transport, ER membrane-vacuolar membrane (r_3841)
   1-phosphatidyl-1D-myo-inositol (1-16:0, 2-18:1) (s_3122) ⇌ 1-phosphatidyl-1D-myo-inositol (1-16:0, 2-18:1) (s_3350)  (cytoplasm)

14. 1-phosphatidyl-1D-myo-inositol (1-16:1, 2-18:1) transport, ER membrane-vacuolar membrane (r_3842)
   1-phosphatidyl-1D-myo-inositol (1-16:1, 2-18:1) (s_3123) ⇌ 1-phosphatidyl-1D-myo-inositol (1-16:1, 2-18:1) (s_3352)  (cytoplasm)

15. 1-phosphatidyl-1D-myo-inositol (1-18:0, 2-18:1) transport, ER membrane-vacuolar membrane (r_3843)
   1-phosphatidyl-1D-myo-inositol (1-18:0, 2-18:1) (s_3124) ⇌ 1-phosphatidyl-1D-myo-inositol (1-18:0, 2-18:1) (s_3354)  (cytoplasm)

16. 1-phosphatidyl-1D-myo-inositol (1-18:1, 2-18:1) transport, ER membrane-vacuolar membrane (r_3844)
   1-phosphatidyl-1D-myo-inositol (1-18:1, 2-18:1) (s_3125) ⇌ 1-phosphatidyl-1D-myo-inositol (1-18:1, 2-18:1) (s_3356)  (cytoplasm)

17. phosphatidyl-L-serine (1-16:0, 2-16:1) transport, ER membrane-vacuolar membrane (r_3845)
   phosphatidyl-L-serine (1-16:0, 2-16:1) (s_3109) ⇌ phosphatidyl-L-serine (1-16:0, 2-16:1) (s_3163)  (cytoplasm)

18. phosphatidyl-L-serine (1-16:1, 2-16:1) transport, ER membrane-vacuolar membrane (r_3846)
   phosphatidyl-L-serine (1-16:1, 2-16:1) (s_3110) ⇌ phosphatidyl-L-serine (1-16:1, 2-16:1) (s_3167)  (cytoplasm)

19. phosphatidyl-L-serine (1-18:0, 2-16:1) transport, ER membrane-vacuolar membrane (r_3847)
   phosphatidyl-L-serine (1-18:0, 2-16:1) (s_3111) ⇌ phosphatidyl-L-serine (1-18:0, 2-16:1) (s_3169)  (cytoplasm)

20. phosphatidyl-L-serine (1-18:1, 2-16:1) transport, ER membrane-vacuolar membrane (r_3848)
   phosphatidyl-L-serine (1-18:1, 2-16:1) (s_3112) ⇌ phosphatidyl-L-serine (1-18:1, 2-16:1) (s_3171)  (cytoplasm)

21. phosphatidyl-L-serine (1-16:0, 2-18:1) transport, ER membrane-vacuolar membrane (r_3849)
   phosphatidyl-L-serine (1-16:0, 2-18:1) (s_3113) ⇌ phosphatidyl-L-serine (1-16:0, 2-18:1) (s_3173)  (cytoplasm)

22. phosphatidyl-L-serine (1-16:1, 2-18:1) transport, ER membrane-vacuolar membrane (r_3850)
   phosphatidyl-L-serine (1-16:1, 2-18:1) (s_3114) ⇌ phosphatidyl-L-serine (1-16:1, 2-18:1) (s_3175)  (cytoplasm)

23. phosphatidyl-L-serine (1-18:0, 2-18:1) transport, ER membrane-vacuolar membrane (r_3851)
   phosphatidyl-L-serine (1-18:0, 2-18:1) (s_3115) ⇌ phosphatidyl-L-serine (1-18:0, 2-18:1) (s_3177)  (cytoplasm)

24. phosphatidyl-L-serine (1-18:1, 2-18:1) transport, ER membrane-vacuolar membrane (r_3852)
   phosphatidyl-L-serine (1-18:1, 2-18:1) (s_3116) ⇌ phosphatidyl-L-serine (1-18:1, 2-18:1) (s_3179)  (cytoplasm)

25. phosphatidylethanolamine (1-16:0, 2-16:1) transport, vacuolar membrane-ER membrane (r_3853)
   phosphatidylethanolamine (1-16:0, 2-16:1) (s_3166) ⇌ phosphatidylethanolamine (1-16:0, 2-16:1) (s_3181)  (cytoplasm)

26. phosphatidylethanolamine (1-16:1, 2-16:1) transport, vacuolar membrane-ER membrane (r_3854)
   phosphatidylethanolamine (1-16:1, 2-16:1) (s_3168) ⇌ phosphatidylethanolamine (1-16:1, 2-16:1) (s_3185)  (cytoplasm)

27. phosphatidylethanolamine (1-18:0, 2-16:1) transport, vacuolar membrane-ER membrane (r_3855)
   phosphatidylethanolamine (1-18:0, 2-16:1) (s_3170) ⇌ phosphatidylethanolamine (1-18:0, 2-16:1) (s_3187)  (cytoplasm)

28. phosphatidylethanolamine (1-18:1, 2-16:1) transport, vacuolar membrane-ER membrane (r_3856)
   phosphatidylethanolamine (1-18:1, 2-16:1) (s_3172) ⇌ phosphatidylethanolamine (1-18:1, 2-16:1) (s_3189)  (cytoplasm)

29. phosphatidylethanolamine (1-16:0, 2-18:1) transport, vacuolar membrane-ER membrane (r_3857)
   phosphatidylethanolamine (1-16:0, 2-18:1) (s_3174) ⇌ phosphatidylethanolamine (1-16:0, 2-18:1) (s_3191)  (cytoplasm)

30. phosphatidylethanolamine (1-16:1, 2-18:1) transport, vacuolar membrane-ER membrane (r_3858)
   phosphatidylethanolamine (1-16:1, 2-18:1) (s_3176) ⇌ phosphatidylethanolamine (1-16:1, 2-18:1) (s_3193)  (cytoplasm)

31. phosphatidylethanolamine (1-18:0, 2-18:1) transport, vacuolar membrane-ER membrane (r_3859)
   phosphatidylethanolamine (1-18:0, 2-18:1) (s_3178) ⇌ phosphatidylethanolamine (1-18:0, 2-18:1) (s_3195)  (cytoplasm)

32. phosphatidylethanolamine (1-18:1, 2-18:1) transport, vacuolar membrane-ER membrane (r_3860)
   phosphatidylethanolamine (1-18:1, 2-18:1) (s_3180) ⇌ phosphatidylethanolamine (1-18:1, 2-18:1) (s_3197)  (cytoplasm)

33. 1-phosphatidyl-1D-myo-inositol 3-phosphate (1-16:0, 2-16:1) transport, vacuolar membrane-ER membrane (r_3861)
   1-phosphatidyl-1D-myo-inositol 3-phosphate (1-16:0, 2-16:1) (s_3392) ⇌ 1-phosphatidyl-1D-myo-inositol 3-phosphate (1-16:0, 2-16:1) (s_3560)  (cytoplasm)

34. 1-phosphatidyl-1D-myo-inositol 3-phosphate (1-16:1, 2-16:1) transport, vacuolar membrane-ER membrane (r_3862)
   1-phosphatidyl-1D-myo-inositol 3-phosphate (1-16:1, 2-16:1) (s_3393) ⇌ 1-phosphatidyl-1D-myo-inositol 3-phosphate (1-16:1, 2-16:1) (s_3561)  (cytoplasm)

35. 1-phosphatidyl-1D-myo-inositol 3-phosphate (1-18:0, 2-16:1) transport, vacuolar membrane-ER membrane (r_3863)
   1-phosphatidyl-1D-myo-inositol 3-phosphate (1-18:0, 2-16:1) (s_3394) ⇌ 1-phosphatidyl-1D-myo-inositol 3-phosphate (1-18:0, 2-16:1) (s_3562)  (cytoplasm)

36. 1-phosphatidyl-1D-myo-inositol 3-phosphate (1-18:1, 2-16:1) transport, vacuolar membrane-ER membrane (r_3864)
   1-phosphatidyl-1D-myo-inositol 3-phosphate (1-18:1, 2-16:1) (s_3395) ⇌ 1-phosphatidyl-1D-myo-inositol 3-phosphate (1-18:1, 2-16:1) (s_3563)  (cytoplasm)

37. 1-phosphatidyl-1D-myo-inositol 3-phosphate (1-16:0, 2-18:1) transport, vacuolar membrane-ER membrane (r_3865)
   1-phosphatidyl-1D-myo-inositol 3-phosphate (1-16:0, 2-18:1) (s_3396) ⇌ 1-phosphatidyl-1D-myo-inositol 3-phosphate (1-16:0, 2-18:1) (s_3564)  (cytoplasm)

38. 1-phosphatidyl-1D-myo-inositol 3-phosphate (1-16:1, 2-18:1) transport, vacuolar membrane-ER membrane (r_3866)
   1-phosphatidyl-1D-myo-inositol 3-phosphate (1-16:1, 2-18:1) (s_3397) ⇌ 1-phosphatidyl-1D-myo-inositol 3-phosphate (1-16:1, 2-18:1) (s_3565)  (cytoplasm)

39. 1-phosphatidyl-1D-myo-inositol 3-phosphate (1-18:0, 2-18:1) transport, vacuolar membrane-ER membrane (r_3867)
   1-phosphatidyl-1D-myo-inositol 3-phosphate (1-18:0, 2-18:1) (s_3398) ⇌ 1-phosphatidyl-1D-myo-inositol 3-phosphate (1-18:0, 2-18:1) (s_3566)  (cytoplasm)

40. 1-phosphatidyl-1D-myo-inositol 3-phosphate (1-18:1, 2-18:1) transport, vacuolar membrane-ER membrane (r_3868)
   1-phosphatidyl-1D-myo-inositol 3-phosphate (1-18:1, 2-18:1) (s_3399) ⇌ 1-phosphatidyl-1D-myo-inositol 3-phosphate (1-18:1, 2-18:1) (s_3567)  (cytoplasm)